De Novo Triacylglycerol Biosynthesis TG(i-24:0/a-17:0/i-14:0) (SMP0108113, PW109154)

Organism: Rattus norvegicus
Category: Metabolic

Description
A triglyceride (TG, triacylglycerol, TAG, or triacylglyceride) is an ester derived from glycerol and three fatty acids. Triglycerides are the main constituents of body fat in humans and other animals, as well as vegetable fat. They are also present in the blood to enable the bidirectional transference of adipose fat and blood glucose from the liver, and are a major component of human skin oils (Wikipedia). De novo biosynthesis of triglycerides is also known as the phosphatidic acid pathway, and it is mainly associated with the liver and adipose tissue. All membrane-localized enzymes are coloured dark green in the image. First, dihydroxyacetone phosphate (or glycerone phosphate) from glycolysis is used by the cytosolic enzyme glycerol-3-phosphate dehydrogenase [NAD(+)] to synthesize sn-glycerol 3-phosphate. Second, the mitochondrial outer membrane enzyme glycerol-3-phosphate acyltransferase esterifies an acyl-group to the sn-1 position of sn-glycerol 3-phosphate to form 1-acyl-sn-glycerol 3-phosphate (lysophosphatidic acid or LPA). The next three steps are localized to the endoplasmic reticulum membrane. The enzyme 1-acyl-sn-glycerol-3-phosphate acyltransferase converts LPA into phosphatidic acid (1,2-diacyl-sn-glycerol 3-phosphate) by esterifying an acyl-group to the sn-2 position of the glycerol backbone. Next, magnesium-dependent phosphatidate phosphatase catalyzes the conversion of phosphatidic acid into diacylglycerol. Last, the enzyme diacylglycerol O-acyltransferase synthesizes triacylglycerol from diacylglycerol and a fatty acyl-CoA.

Steps
1. NADH + Dihydroxyacetone phosphate + Hydrogen Ion => NAD + Glycerol 3-phosphate; catalysed by Glycerol-3-phosphate dehydrogenase [NAD(+)], cytoplasmic (Gpd1l)
2. Isotetracosanoyl-CoA + Glycerol 3-phosphate => Coenzyme A + LPA(i-24:0/0:0); catalysed by Glycerol-3-phosphate acyltransferase 2, mitochondrial (Gpat2)
3. Transport: LPA(i-24:0/0:0) [Mitochondrial Outer Membrane] => LPA(i-24:0/0:0) [Endoplasmic Reticulum Membrane]
4. Anteisoheptadecanoyl-CoA + LPA(i-24:0/0:0) => Coenzyme A + PA(i-24:0/a-17:0); catalysed by 1-acylglycerol-3-phosphate O-acyltransferase 1
5. Water + PA(i-24:0/a-17:0) => DG(i-24:0/a-17:0/0:0) + Phosphate; catalysed by Lipin 2
6. Isotetradecanoyl-CoA + DG(i-24:0/a-17:0/0:0) => Coenzyme A + TG(i-24:0/a-17:0/i-14:0); catalysed by Diacylglycerol O-acyltransferase (Dgat1)

Linked pathways
Glycolysis via Dihydroxyacetone phosphate

Proteins
Glycerol-3-phosphate dehydrogenase [NAD(+)] (Gpd1l, D3ZAP9); Glycerol-3-phosphate acyltransferase 2, mitochondrial (Gpat2, D3ZI76); 1-acylglycerol-3-phosphate O-acyltransferase 1; Lipin 2; Diacylglycerol O-acyltransferase 1 (Dgat1, Q9ERM3)

Metabolites
Anteisoheptadecanoyl-CoA; Coenzyme A; DG(i-24:0/a-17:0/0:0); Dihydroxyacetone phosphate; Glycerol 3-phosphate; Hydrogen Ion; Isotetracosanoyl-CoA; Isotetradecanoyl-CoA; LPA(i-24:0/0:0); NAD; NADH; PA(i-24:0/a-17:0); Phosphate; TG(i-24:0/a-17:0/i-14:0); Water